One subsystem of KBase model GCF_000214375.1, a genome-scale metabolic model of Treponema primitia ZAS-2: 11 reactions and 8 genes.
The model file names no subsystems; reactions are grouped by the subsystem or pathway that their identifiers have in BiGG, VMH, KEGG or MetaCyc, so a group may be only a fragment of its pathway.

reaction | equation | compartment | EC | gene rule | PMID
CoA:apo-[acyl-carrier-protein] pantetheinephosphotransferase | CoA + apo-ACP <-> Adenosine 3-5-bisphosphate + ACP | cytosol | 2.7.8.-, 2.7.8.7 | TREPR_RS10095 | -
(R)-Pantoate:NADP+ 2-oxidoreductase | NADP + Pantoate <-> NADPH + H+ + 2-Dehydropantoate | cytosol | 1.1.1.169 | TREPR_RS14415 | -
2,3-Dihydroxy-3-methylbutanoate:NADP+ oxidoreductase (isomerizing) | NADPH + H+ + ALCTT <-> NADP + 2,3-Dihydroxy-isovalerate | cytosol | 1.1.1.86 | TREPR_RS14415 | -
2,3-Dihydroxy-3-methylbutanoate hydro-lyase | 2,3-Dihydroxy-isovalerate -> H2O + 3-Methyl-2-oxobutanoate | cytosol | 4.2.1.9 | TREPR_RS14435 and TREPR_RS11630 | -
5,10-Methylenetetrahydrofolate:3-methyl-2-oxobutanoate hydroxymethyltransferase | H2O + 3-Methyl-2-oxobutanoate + 5-10-Methylenetetrahydrofolate -> Tetrahydrofolate + 2-Dehydropantoate | cytosol | 2.1.2.11 | - | -
ATP:pantothenate 4'-phosphotransferase | ATP + PAN -> ADP + H+ + 4-phosphopantothenate | cytosol | 2.7.1.33 | - | -
(R)-4'-Phosphopantothenate:L-cysteine ligase | CTP + L-Cysteine + 4-phosphopantothenate -> PPi + CMP + 2 H+ + (R)-4'-Phosphopantothenoyl-L-cysteine | cytosol | 6.3.2.5 | TREPR_RS00630 | -
N-[(R)-4'-Phosphopantothenoyl]-L-cysteine carboxy-lyase | H+ + (R)-4'-Phosphopantothenoyl-L-cysteine -> CO2 + Phosphopantetheine | cytosol | 4.1.1.36 | TREPR_RS00630 and TREPR_RS00625 | -
ATP:pantetheine-4'-phosphate adenylyltransferase | ATP + Phosphopantetheine <-> PPi + Dephospho-CoA | cytosol | 2.7.7.3 | TREPR_RS06660 | -
ATP:dephospho-CoA 3'-phosphotransferase | ATP + Dephospho-CoA -> ADP + CoA + H+ | cytosol | 2.7.1.24 | TREPR_RS04595 | -
(R)-4'-Phosphopantothenate:L-cysteine ligase | ATP + L-Cysteine + 4-phosphopantothenate -> PPi + AMP + 2 H+ + (R)-4'-Phosphopantothenoyl-L-cysteine | cytosol | 6.3.2.5, 6.3.2.51 | TREPR_RS00630 | -

Genes: TREPR_RS00630, TREPR_RS14435, TREPR_RS11630, TREPR_RS04595, TREPR_RS06660, TREPR_RS10095, TREPR_RS14415, TREPR_RS00625

Subsystem: Pantothenate and CoA biosynthesis